Cell Envelope Biosynthesis in an organism or community that the file does not name
Subsystem of L_salivarius (behzadk/ParaGEM), a genome-scale metabolic model of an organism or community that the file does not name. It holds 106 reactions and 33 genes.
The model file names no subsystems; reactions are grouped by the subsystem or pathway that their identifiers have in BiGG, VMH, KEGG or MetaCyc, so a group may be only a fragment of its pathway.

1. 3-oxoacyl-[acyl-carrier-protein] reductase (n-C4:0), EC 1.1.1.100
   Acetoacetyl-ACP + H+ + NADPH <=> (3R)-3-Hydroxyacyl-[acyl-carrier protein] + NADP+  (cytosol)
   Genes: KRM70342_1 or KRM70638_1

2. 3-hydroxyacyl-[acyl-carrier-protein] dehydratase (n-C4:0), EC 4.2.1.58
   (3R)-3-Hydroxyacyl-[acyl-carrier protein] => But-2-enoyl-[acyl-carrier protein] + H2O  (cytosol)
   Genes: KRM70345_1

3. Enoyl-[acyl-carrier-protein] reductase (NADH) (n-C4:0), EC 2.3.1.-
   But-2-enoyl-[acyl-carrier protein] + H+ + NADH => Butyryl-ACP (n-C4:0ACP) + NAD+  (cytosol)
   Genes: KRM68922_1 or KRM70349_1

4. 3-oxoacyl-[acyl-carrier-protein] synthase (n-C6:0), EC 2.3.1.86
   Butyryl-ACP (n-C4:0ACP) + H+ + Malonyl-[acyl-carrier protein] => 3-Oxohexanoyl-[acyl-carrier protein] + Acyl carrier protein + CO2  (cytosol)
   Genes: KRM70343_1 or KRM70745_1

5. 3-oxoacyl-[acyl-carrier-protein] reductase (n-C6:0), EC 2.3.1.86
   3-Oxohexanoyl-[acyl-carrier protein] + H+ + NADPH <=> (R)-3-Hydroxyhexanoyl-[acyl-carrier protein] + NADP+  (cytosol)
   Genes: KRM70342_1 or KRM70638_1

6. 3-hydroxyacyl-[acyl-carrier-protein] dehydratase (n-C6:0), EC 4.2.1.59
   (R)-3-Hydroxyhexanoyl-[acyl-carrier protein] => H2O + Trans-Hex-2-enoyl-[acyl-carrier protein]  (cytosol)
   Genes: KRM70345_1

7. Enoyl-[acyl-carrier-protein] reductase (NADH) (n-C6:0), EC 2.3.1.-
   H+ + NADH + Trans-Hex-2-enoyl-[acyl-carrier protein] => Hexanoyl-ACP (n-C6:0ACP) + NAD+  (cytosol)
   Genes: KRM68922_1 or KRM70349_1

8. 3-oxoacyl-[acyl-carrier-protein] synthase (n-C8:0), EC 2.3.1.86
   H+ + Hexanoyl-ACP (n-C6:0ACP) + Malonyl-[acyl-carrier protein] => 3-Oxooctanoyl-[acyl-carrier protein] + Acyl carrier protein + CO2  (cytosol)
   Genes: KRM70343_1 or KRM70745_1

9. 3-oxoacyl-[acyl-carrier-protein] reductase (n-C8:0), EC 2.3.1.86
   3-Oxooctanoyl-[acyl-carrier protein] + H+ + NADPH <=> (R)-3-Hydroxyoctanoyl-[acyl-carrier protein] + NADP+  (cytosol)
   Genes: KRM70342_1 or KRM70638_1

10. 3-hydroxyacyl-[acyl-carrier-protein] dehydratase (n-C8:0), EC 4.2.1.59
   (R)-3-Hydroxyoctanoyl-[acyl-carrier protein] => H2O + Trans-Oct-2-enoyl-[acyl-carrier protein]  (cytosol)
   Genes: KRM70345_1

11. Enoyl-[acyl-carrier-protein] reductase (NADH) (n-C8:0), EC 2.3.1.-
   H+ + NADH + Trans-Oct-2-enoyl-[acyl-carrier protein] => NAD+ + Octanoyl-ACP (n-C8:0ACP)  (cytosol)
   Genes: KRM68922_1 or KRM70349_1

12. 3-oxoacyl-[acyl-carrier-protein] synthase (n-C10:0), EC 2.3.1.86
   H+ + Malonyl-[acyl-carrier protein] + Octanoyl-ACP (n-C8:0ACP) => 3-Oxodecanoyl-[acyl-carrier protein] + Acyl carrier protein + CO2  (cytosol)
   Genes: KRM70343_1 or KRM70745_1

13. 3-oxoacyl-[acyl-carrier-protein] reductase (n-C10:0), EC 2.3.1.86
   3-Oxodecanoyl-[acyl-carrier protein] + H+ + NADPH <=> (R)-3-Hydroxydecanoyl-[acyl-carrier protein] + NADP+  (cytosol)
   Genes: KRM70342_1 or KRM70638_1

14. 3-hydroxyacyl-[acyl-carrier-protein] dehydratase (n-C10:0), EC 4.2.1.59
   (R)-3-Hydroxydecanoyl-[acyl-carrier protein] => H2O + Trans-Dec-2-enoyl-[acyl-carrier protein]  (cytosol)
   Genes: KRM70345_1

15. Enoyl-[acyl-carrier-protein] reductase (NADH) (n-C10:0), EC 2.3.1.-
   H+ + NADH + Trans-Dec-2-enoyl-[acyl-carrier protein] => Decanoyl-ACP (n-C10:0ACP) + NAD+  (cytosol)
   Genes: KRM68922_1 or KRM70349_1

16. 3-oxoacyl-[acyl-carrier-protein] synthase (n-C12:0), EC 2.3.1.86
   Decanoyl-ACP (n-C10:0ACP) + H+ + Malonyl-[acyl-carrier protein] => 3-Oxododecanoyl-[acyl-carrier protein] + Acyl carrier protein + CO2  (cytosol)
   Genes: KRM70343_1 or KRM70745_1

17. 3-oxoacyl-[acyl-carrier-protein] reductase (n-C12:0), EC 2.3.1.86
   3-Oxododecanoyl-[acyl-carrier protein] + H+ + NADPH <=> (R)-3-Hydroxydodecanoyl-[acyl-carrier protein] + NADP+  (cytosol)
   Genes: KRM70342_1 or KRM70638_1

18. 3-hydroxyacyl-[acyl-carrier-protein] dehydratase (n-C12:0), EC 4.2.1.59
   (R)-3-Hydroxydodecanoyl-[acyl-carrier protein] => H2O + Trans-Dodec-2-enoyl-[acyl-carrier protein]  (cytosol)
   Genes: KRM70345_1

19. Enoyl-[acyl-carrier-protein] reductase (NADH) (n-C12:0), EC 2.3.1.-
   H+ + NADH + Trans-Dodec-2-enoyl-[acyl-carrier protein] => Dodecanoyl-ACP (n-C12:0ACP) + NAD+  (cytosol)
   Genes: KRM68922_1 or KRM70349_1

20. 3-oxoacyl-[acyl-carrier-protein] synthase (n-C14:0), EC 2.3.1.86
   Dodecanoyl-ACP (n-C12:0ACP) + H+ + Malonyl-[acyl-carrier protein] => 3-Oxotetradecanoyl-[acyl-carrier protein] + Acyl carrier protein + CO2  (cytosol)
   Genes: KRM70343_1 or KRM70745_1

21. 3-oxoacyl-[acyl-carrier-protein] reductase (n-C14:0), EC 2.3.1.86
   3-Oxotetradecanoyl-[acyl-carrier protein] + H+ + NADPH <=> (R)-3-Hydroxytetradecanoyl-[acyl-carrier protein] + NADP+  (cytosol)
   Genes: KRM70342_1 or KRM70638_1

22. 3-hydroxyacyl-[acyl-carrier-protein] dehydratase (n-C14:0), EC 4.2.1.59
   (R)-3-Hydroxytetradecanoyl-[acyl-carrier protein] => H2O + Trans-Tetradec-2-enoyl-[acyl-carrier protein]  (cytosol)
   Genes: KRM70345_1

23. Enoyl-[acyl-carrier-protein] reductase (NADH) (n-C14:0), EC 2.3.1.-
   H+ + NADH + Trans-Tetradec-2-enoyl-[acyl-carrier protein] => Myristoyl-ACP (n-C14:0ACP) + NAD+  (cytosol)
   Genes: KRM68922_1 or KRM70349_1

24. 3-oxoacyl-[acyl-carrier-protein] synthase (n-C16:0), EC 2.3.1.86
   H+ + Malonyl-[acyl-carrier protein] + Myristoyl-ACP (n-C14:0ACP) => 3-Oxohexadecanoyl-[acyl-carrier protein] + Acyl carrier protein + CO2  (cytosol)
   Genes: KRM70343_1 or KRM70745_1

25. 3-oxoacyl-[acyl-carrier-protein] reductase (n-C16:0), EC 2.3.1.86
   3-Oxohexadecanoyl-[acyl-carrier protein] + H+ + NADPH <=> R-3-hydroxypalmitoyl-[acyl-carrier protein] + NADP+  (cytosol)
   Genes: KRM70342_1 or KRM70638_1

26. 3-hydroxyacyl-[acyl-carrier-protein] dehydratase (n-C16:0), EC 4.2.1.59
   R-3-hydroxypalmitoyl-[acyl-carrier protein] => H2O + Trans-Hexadec-2-enoyl-[acyl-carrier protein]  (cytosol)
   Genes: KRM70345_1

27. Enoyl-[acyl-carrier-protein] reductase (NADH) (n-C16:0), EC 1.3.1.9
   H+ + NADH + Trans-Hexadec-2-enoyl-[acyl-carrier protein] => NAD+ + Palmitoyl-ACP (n-C16:0ACP)  (cytosol)
   Genes: KRM68922_1 or KRM70349_1

28. 3-oxoacyl-[acyl-carrier-protein] synthase (n-C18:0), EC 2.3.1.41
   H+ + Malonyl-[acyl-carrier protein] + Palmitoyl-ACP (n-C16:0ACP) => 3-Oxooctadecanoyl-[acyl-carrier protein] + Acyl carrier protein + CO2  (cytosol)
   Genes: KRM70343_1 or KRM70745_1

29. 3-oxoacyl-[acyl-carrier-protein] reductase (n-C18:0), EC 1.1.1.100
   3-Oxooctadecanoyl-[acyl-carrier protein] + H+ + NADPH <=> (R)-3-Hydroxyoctadecanoyl-[acyl-carrier protein] + NADP+  (cytosol)
   Genes: KRM70342_1 or KRM70638_1

30. 3-hydroxyacyl-[acyl-carrier-protein] dehydratase (n-C18:0), EC 4.2.1.61
   (R)-3-Hydroxyoctadecanoyl-[acyl-carrier protein] => H2O + Trans-octadec-2-enoyl-[acyl-carrier protein]  (cytosol)
   Genes: KRM70345_1

31. Enoyl-[acyl-carrier-protein] reductase (NADH) (n-C18:0), EC 1.3.1.9
   H+ + NADH + Trans-octadec-2-enoyl-[acyl-carrier protein] => NAD+ + Octadecanoyl-ACP (n-C18:0ACP)  (cytosol)
   Genes: KRM68922_1 or KRM70349_1

32. Enoyl-[acyl-carrier-protein] reductase (NADPH) (n-C18:0), EC 1.3.1.10
   H+ + NADPH + Trans-octadec-2-enoyl-[acyl-carrier protein] => NADP+ + Octadecanoyl-ACP (n-C18:0ACP)  (cytosol)
   Genes: KRM70349_1

33. Acyl-[acyl-carrier-protein] synthetase  (n-C12:0), EC 6.2.1.
   Acyl carrier protein + ATP + Dodecanoate (n-C12:0) => AMP + Dodecanoyl-ACP (n-C12:0ACP) + Diphosphate  (cytosol)

34. Enoyl-[acyl-carrier-protein] reductase (NADPH) (n-C16:0), EC 1.3.1.10
   H+ + NADPH + Trans-Hexadec-2-enoyl-[acyl-carrier protein] => NADP+ + Palmitoyl-ACP (n-C16:0ACP)  (cytosol)
   Genes: KRM70349_1

35. Enoyl-[acyl-carrier-protein] reductase (NADPH) (n-C14:0), EC 2.3.1.86
   H+ + NADPH + Trans-Tetradec-2-enoyl-[acyl-carrier protein] => Myristoyl-ACP (n-C14:0ACP) + NADP+  (cytosol)
   Genes: KRM70349_1

36. Enoyl-[acyl-carrier-protein] reductase (NADPH) (n-C12:0), EC 2.3.1.86
   H+ + NADPH + Trans-Dodec-2-enoyl-[acyl-carrier protein] => Dodecanoyl-ACP (n-C12:0ACP) + NADP+  (cytosol)
   Genes: KRM70349_1

37. Enoyl-[acyl-carrier-protein] reductase (NADPH) (n-C10:0), EC 2.3.1.86
   H+ + NADPH + Trans-Dec-2-enoyl-[acyl-carrier protein] => Decanoyl-ACP (n-C10:0ACP) + NADP+  (cytosol)
   Genes: KRM70349_1

38. Trans-2-decenoyl-ACP isomerase
   Trans-Dec-2-enoyl-[acyl-carrier protein] <=> Cis-dec-3-enoyl-[acyl-carrier protein] (n-C10:1)  (cytosol)

39. 3-oxoacyl-[acyl-carrier-protein] synthase (n-C12:1), EC 2.3.1.41
   Cis-dec-3-enoyl-[acyl-carrier protein] (n-C10:1) + H+ + Malonyl-[acyl-carrier protein] => 3-oxo-cis-dodec-5-enoyl-[acyl-carrier protein] + Acyl carrier protein + CO2  (cytosol)
   Genes: KRM70343_1 or KRM70745_1

40. 3-oxoacyl-[acyl-carrier-protein] reductase (n-C12:1), EC 1.1.1.100
   3-oxo-cis-dodec-5-enoyl-[acyl-carrier protein] + H+ + NADPH => (R)-3-hydroxy-cis-dodec-5-enoyl-[acyl-carrier protein] + NADP+  (cytosol)
   Genes: KRM70342_1 or KRM70638_1

41. 3-hydroxyacyl-[acyl-carrier-protein] dehydratase (n-C12:1), EC 4.2.1.61
   (R)-3-hydroxy-cis-dodec-5-enoyl-[acyl-carrier protein] => H2O + Trans-3-cis-5-dodecenoyl-[acyl-carrier protein]  (cytosol)
   Genes: KRM70345_1

42. Enoyl-[acyl-carrier-protein] reductase (NADH) (n-C12:1), EC 1.3.1.9
   H+ + NADH + Trans-3-cis-5-dodecenoyl-[acyl-carrier protein] => Cis-dodec-5-enoyl-[acyl-carrier protein] (n-C12:1) + NAD+  (cytosol)
   Genes: KRM68922_1 or KRM70349_1

43. 3-oxoacyl-[acyl-carrier-protein] synthase (n-C14:1), EC 2.3.1.41
   Cis-dodec-5-enoyl-[acyl-carrier protein] (n-C12:1) + H+ + Malonyl-[acyl-carrier protein] => 3-oxo-cis-myristol-7-eoyl-[acyl-carrier protein] + Acyl carrier protein + CO2  (cytosol)
   Genes: KRM70343_1 or KRM70745_1

44. 3-oxoacyl-[acyl-carrier-protein] reductase (n-C14:1), EC 1.1.1.100
   3-oxo-cis-myristol-7-eoyl-[acyl-carrier protein] + H+ + NADPH => (R)-3-hydroxy-cis-myristol-7-eoyl-[acyl-carrier protein] + NADP+  (cytosol)
   Genes: KRM70342_1 or KRM70638_1

45. 3-hydroxyacyl-[acyl-carrier-protein] dehydratase (n-C14:1), EC 4.2.1.61
   (R)-3-hydroxy-cis-myristol-7-eoyl-[acyl-carrier protein] => H2O + Trans-3-cis-7-myristoleoyl-[acyl-carrier protein]  (cytosol)
   Genes: KRM70345_1

46. Enoyl-[acyl-carrier-protein] reductase (NADH) (n-C14:1), EC 1.3.1.9
   H+ + NADH + Trans-3-cis-7-myristoleoyl-[acyl-carrier protein] => NAD+ + Cis-tetradec-7-enoyl-[acyl-carrier protein] (n-C14:1)  (cytosol)
   Genes: KRM68922_1 or KRM70349_1

47. 3-oxoacyl-[acyl-carrier-protein] synthase (n-C16:1), EC 2.3.1.41
   H+ + Malonyl-[acyl-carrier protein] + Cis-tetradec-7-enoyl-[acyl-carrier protein] (n-C14:1) => 3-oxo-cis-palm-9-eoyl-[acyl-carrier protein] + Acyl carrier protein + CO2  (cytosol)
   Genes: KRM70343_1 or KRM70745_1

48. 3-oxoacyl-[acyl-carrier-protein] reductase (n-C16:1), EC 1.1.1.100
   3-oxo-cis-palm-9-eoyl-[acyl-carrier protein] + H+ + NADPH => (R)-3-hydroxy-cis-palm-9-eoyl-[acyl-carrier protein] + NADP+  (cytosol)
   Genes: KRM70342_1 or KRM70638_1

49. 3-hydroxyacyl-[acyl-carrier-protein] dehydratase (n-C16:1), EC 4.2.1.61
   (R)-3-hydroxy-cis-palm-9-eoyl-[acyl-carrier protein] => H2O + Trans-3-cis-9-palmitoleoyl-[acyl-carrier protein]  (cytosol)
   Genes: KRM70345_1

50. Enoyl-[acyl-carrier-protein] reductase (NADH) (n-C16:1), EC 1.3.1.9
   H+ + NADH + Trans-3-cis-9-palmitoleoyl-[acyl-carrier protein] => Cis-hexadec-9-enoyl-[acyl-carrier protein] (n-C16:1) + NAD+  (cytosol)
   Genes: KRM68922_1 or KRM70349_1

51. 3-oxoacyl-[acyl-carrier-protein] synthase (n-C18:1), EC 2.3.1.179
   H+ + Cis-hexadec-9-enoyl-[acyl-carrier protein] (n-C16:1) + Malonyl-[acyl-carrier protein] => 3-oxo-cis-vacc-11-enoyl-[acyl-carrier protein] + Acyl carrier protein + CO2  (cytosol)
   Genes: KRM70343_1 or KRM70745_1

52. 3-oxoacyl-[acyl-carrier-protein] reductase (n-C18:1), EC 1.1.1.100
   3-oxo-cis-vacc-11-enoyl-[acyl-carrier protein] + H+ + NADPH => (R)-3-hydroxy-cis-vacc-11-enoyl-[acyl-carrier protein] + NADP+  (cytosol)
   Genes: KRM70342_1 or KRM70638_1

53. 3-hydroxyacyl-[acyl-carrier-protein] dehydratase (n-C18:1), EC 4.2.1.61
   (R)-3-hydroxy-cis-vacc-11-enoyl-[acyl-carrier protein] => H2O + Trans-3-cis-11-vacceoyl-[acyl-carrier protein]  (cytosol)
   Genes: KRM70345_1

54. Enoyl-[acyl-carrier-protein] reductase (NADH) (n-C18:1), EC 1.3.1.9
   H+ + NADH + Trans-3-cis-11-vacceoyl-[acyl-carrier protein] => NAD+ + Cis-octadec-11-enoyl-[acyl-carrier protein] (n-C18:1)  (cytosol)
   Genes: KRM68922_1 or KRM70349_1

55. Enoyl-[acyl-carrier-protein] reductase (NADPH) (n-C18:1), EC 1.3.1.10
   H+ + NADPH + Trans-3-cis-11-vacceoyl-[acyl-carrier protein] => NADP+ + Cis-octadec-11-enoyl-[acyl-carrier protein] (n-C18:1)  (cytosol)
   Genes: KRM70349_1

56. Fatty-acyl-ACP hydrolase, EC 3.1.2.14
   H2O + Cis-hexadec-9-enoyl-[acyl-carrier protein] (n-C16:1) => Acyl carrier protein + H+ + Hexadecenoate (n-C16:1)  (cytosol)

57. Enoyl-[acyl-carrier-protein] reductase (NADPH) (n-C16:1), EC 1.3.1.10
   H+ + NADPH + Trans-3-cis-9-palmitoleoyl-[acyl-carrier protein] => Cis-hexadec-9-enoyl-[acyl-carrier protein] (n-C16:1) + NADP+  (cytosol)
   Genes: KRM70349_1

58. Fatty-acyl-ACP hydrolase, EC 3.1.2.14
   H2O + Cis-tetradec-7-enoyl-[acyl-carrier protein] (n-C14:1) => Acyl carrier protein + H+ + Tetradecenoate (n-C14:1)  (cytosol)

59. Enoyl-[acyl-carrier-protein] reductase (NADPH) (n-C14:1), EC 1.3.1.10
   H+ + NADPH + Trans-3-cis-7-myristoleoyl-[acyl-carrier protein] => NADP+ + Cis-tetradec-7-enoyl-[acyl-carrier protein] (n-C14:1)  (cytosol)
   Genes: KRM70349_1

60. Enoyl-[acyl-carrier-protein] reductase (NADPH) (n-C12:1), EC 1.3.1.10
   H+ + NADPH + Trans-3-cis-5-dodecenoyl-[acyl-carrier protein] => Cis-dodec-5-enoyl-[acyl-carrier protein] (n-C12:1) + NADP+  (cytosol)
   Genes: KRM70349_1

61. Enoyl-[acyl-carrier-protein] reductase (NADPH) (n-C8:0), EC 2.3.1.86
   H+ + NADPH + Trans-Oct-2-enoyl-[acyl-carrier protein] => NADP+ + Octanoyl-ACP (n-C8:0ACP)  (cytosol)
   Genes: KRM70349_1

62. Enoyl-[acyl-carrier-protein] reductase (NADPH) (n-C6:0), EC 2.3.1.86
   H+ + NADPH + Trans-Hex-2-enoyl-[acyl-carrier protein] => Hexanoyl-ACP (n-C6:0ACP) + NADP+  (cytosol)
   Genes: KRM70349_1

63. Enoyl-[acyl-carrier-protein] reductase (NADPH) (n-C4:0), EC 2.3.1.86
   But-2-enoyl-[acyl-carrier protein] + H+ + NADPH => Butyryl-ACP (n-C4:0ACP) + NADP+  (cytosol)
   Genes: KRM70349_1

64. D-alanine-D-alanine ligase (reversible), EC 6.3.2.4
   2 D-Alanine + ATP <=> ADP + D-Alanyl-D-alanine + H+ + Phosphate  (cytosol)
   Genes: KRM70587_1

65. UDP-N-acetylmuramoyl-L-alanyl-D-glutamyl-meso-2,6-diaminopimeloyl-D-alanyl-D-alanine synthetase, EC 6.3.2.10
   D-Alanyl-D-alanine + ATP + UDP-N-acetylmuramoyl-L-alanyl-D-gamma-glutamyl-meso-2,6-diaminopimelate => ADP + H+ + Phosphate + UDP-N-acetylmuramoyl-L-alanyl-D-glutamyl-meso-2,6-diaminopimeloyl-D-alanyl-D-alanine  (cytosol)
   Genes: KRM68968_1

66. Phospho-N-acetylmuramoyl-pentapeptide-transferase (meso-2,6-diaminopimelate), EC 2.7.8.13
   Undecaprenyl phosphate + UDP-N-acetylmuramoyl-L-alanyl-D-glutamyl-meso-2,6-diaminopimeloyl-D-alanyl-D-alanine => Undecaprenyl-diphospho-N-acetylmuramoyl-L-alanyl-D-glutamyl-meso-2,6-diaminopimeloyl-D-alanyl-D-alanine + UMP  (cytosol)
   Genes: KRM70558_1

67. UDP-N-acetylglucosamine-N-acetylmuramyl-(pentapeptide)pyrophosphoryl-undecaprenol N-acetylglucosamine transferase, EC 2.4.1.227
   UDP-N-acetyl-D-glucosamine + Undecaprenyl-diphospho-N-acetylmuramoyl-L-alanyl-D-glutamyl-meso-2,6-diaminopimeloyl-D-alanyl-D-alanine => H+ + Undecaprenyl-diphospho-N-acetylmuramoyl-(N-acetylglucosamine)-L-ala-D-glu-meso-2,6-diaminopimeloyl-D-ala-D-ala + UDP  (cytosol)
   Genes: KRM70556_1

68. Fatty-acid-CoA thioesterase (hexadecanoate), EC 3.1.2.22
   H2O + Palmitoyl-CoA (n-C16:0CoA) => CoA + H+ + Hexadecanoate (n-C16:0)  (cytosol)
   Genes: KRM69409_1

69. Fatty-acid-CoA ligase (dodecanoate transport via vectoral Co-A coupling)
   ATP [cytosol] + CoA [cytosol] + Dodecanoate (n-C12:0) [periplasm] + H+ [periplasm] => AMP [cytosol] + Dodecanoyl-CoA (n-C12:0CoA) [cytosol] + H+ [cytosol] + Diphosphate [cytosol]

70. Fatty-acid-CoA ligase (tetradecenoate transport via vectoral Co-A coupling)
   ATP [cytosol] + CoA [cytosol] + H+ [periplasm] + Tetradecenoate (n-C14:1) [periplasm] => AMP [cytosol] + H+ [cytosol] + Diphosphate [cytosol] + Tetradecenoyl-CoA (n-C14:1CoA) [cytosol]

71. Fatty-acid-CoA ligase (hexadecenoate transport via vectoral Co-A coupling)
   ATP [cytosol] + CoA [cytosol] + H+ [periplasm] + Hexadecenoate (n-C16:1) [periplasm] => AMP [cytosol] + H+ [cytosol] + Hexadecenoyl-CoA (n-C16:1CoA) [cytosol] + Diphosphate [cytosol]

72. Fatty-acid-CoA thioesterase (hexadecenoate)
   H2O + Hexadecenoyl-CoA (n-C16:1CoA) => CoA + H+ + Hexadecenoate (n-C16:1)  (cytosol)
   Genes: KRM69409_1

73. Glucosamine-1-phosphate N-acetyltransferase, EC 2.3.1.157
   Acetyl-CoA + D-Glucosamine 1-phosphate => N-Acetyl-D-glucosamine 1-phosphate + CoA + H+  (cytosol)
   Genes: KRM69004_1

74. UDP-N-acetylglucosamine diphosphorylase, EC 2.7.7.23
   N-Acetyl-D-glucosamine 1-phosphate + H+ + UTP => Diphosphate + UDP-N-acetyl-D-glucosamine  (cytosol)
   Genes: KRM69004_1

75. UDP-N-acetylglucosamine 2-epimerase, EC 5.1.3.14
   UDP-N-acetyl-D-glucosamine <=> UDP-N-acetyl-D-mannosamine  (cytosol)
   Genes: KRM69268_1

76. UDP-N-acetylglucosamine 1-carboxyvinyltransferase, EC 2.5.1.7
   Phosphoenolpyruvate + UDP-N-acetyl-D-glucosamine => Phosphate + UDP-N-acetyl-3-O-(1-carboxyvinyl)-D-glucosamine  (cytosol)
   Genes: KRM68978_1 or KRM70484_1

77. UDP-N-acetylenolpyruvoylglucosamine reductase, EC 1.3.1.98
   H+ + NADPH + UDP-N-acetyl-3-O-(1-carboxyvinyl)-D-glucosamine => NADP+ + UDP-N-acetylmuramate  (cytosol)
   Genes: KRM70654_1

78. UDP-N-acetylmuramoyl-L-alanine synthetase, EC 6.3.2.8
   L-Alanine + ATP + UDP-N-acetylmuramate => ADP + H+ + Phosphate + UDP-N-acetylmuramoyl-L-alanine  (cytosol)
   Genes: KRM70373_1

79. UDP-N-acetylmuramoyl-L-alanyl-D-glutamate synthetase, EC 6.3.2.9
   ATP + D-Glutamate + UDP-N-acetylmuramoyl-L-alanine => ADP + H+ + Phosphate + UDP-N-acetylmuramoyl-L-alanyl-D-glutamate  (cytosol)
   Genes: KRM70557_1

80. UDP-N-acetylmuramoyl-L-alanyl-D-glutamyl-meso-2,6-diaminopimelate synthetase, EC 6.3.2.13
   Meso-2,6-Diaminoheptanedioate + ATP + UDP-N-acetylmuramoyl-L-alanyl-D-glutamate => ADP + H+ + Phosphate + UDP-N-acetylmuramoyl-L-alanyl-D-gamma-glutamyl-meso-2,6-diaminopimelate  (cytosol)
   Genes: KRM69787_1 or KRM70470_1

81. Alpha-D-glucose cytidylyltransferase, EC 2.7.7.33
   CTP + D-Glucose 1-phosphate + H+ <=> Diphosphate + CDP-glucose  (cytosol)

82. CDP glucose 4 6 dehydratase, EC 4.2.1.45
   CDP-glucose => H2O + CDP-4-dehydro-6-deoxy-D-glucose  (cytosol)

83. CDP 4 dehydro 6 deoxyglucose reductase
   H+ + NADH + CDP-4-dehydro-6-deoxy-D-glucose => H2O + NAD+ + CDP-4-dehydro-3-6-dideoxy-D-glucose  (cytosol)

84. CDP abequose synthase
   H+ + NADH + CDP-4-dehydro-3-6-dideoxy-D-glucose => NAD+ + CDP-abequose  (cytosol)

85. Abequosyl transferase
   CDP-abequose + Undecaprenyl diphosphate galactose-rhamnose-mannose => CDP + H+ + Undecaprenyl diphosphate galactose-rhamnose-mannose-abequose  (cytosol)

86. O-antigen Acetyl-Transferase
   Acetyl-CoA + Undecaprenyl diphosphate galactose-rhamnose-mannose-abequose => CoA + Undecaprenyl diphosphate galactose-rhamnose-mannose-abequose-acetyl  (cytosol)

87. Glucose-1-phosphate thymidylyltransferase, EC 2.7.7.24
   DTTP + D-Glucose 1-phosphate + H+ => DTDPglucose + Diphosphate  (cytosol)
   Genes: KRM68871_1

88. DTDPglucose 4,6-dehydratase, EC 4.2.1.46
   DTDPglucose => DTDP-4-dehydro-6-deoxy-D-glucose + H2O  (cytosol)
   Genes: KRM68869_1

89. DTDP-4-dehydrorhamnose 3,5-epimerase, EC 5.1.3.13
   DTDP-4-dehydro-6-deoxy-D-glucose => DTDP-4-dehydro-6-deoxy-L-mannose  (cytosol)
   Genes: KRM68870_1

90. DTDP-4-dehydrorhamnose reductase, EC 1.1.1.133
   DTDP-4-dehydro-6-deoxy-L-mannose + H+ + NADPH => DTDP-L-rhamnose + NADP+  (cytosol)
   Genes: KRM68864_1 or KRM68868_1

91. Rhamnosyl transferase
   DTDP-L-rhamnose + Undecaprenyl diphosphate galactose => DTDP + H+ + Undecaprenyl diphosphate galactose-rhamnose  (cytosol)

92. Mannosyl transferase
   GDP-D-mannose + Undecaprenyl diphosphate galactose-rhamnose => GDP + H+ + Undecaprenyl diphosphate galactose-rhamnose-mannose  (cytosol)

93. UTP-glucose-1-phosphate uridylyltransferase (irreversible), EC 2.7.7.9
   D-Glucose 1-phosphate + H+ + UTP => Diphosphate + UDPglucose  (cytosol)
   Genes: KRM69260_1

94. UDPglucose 6-dehydrogenase, EC 1.1.1.22
   H2O + 2 NAD+ + UDPglucose => 3 H+ + 2 NADH + UDP-D-glucuronate  (cytosol)
   Genes: KRM68440_1

95. Glutamine-fructose-6-phosphate transaminase, EC 2.6.1.16
   D-Fructose 6-phosphate + L-Glutamine => D-Glucosamine 6-phosphate + L-Glutamate  (cytosol)
   Genes: KRM69181_1

96. Phosphoglucosamine mutase, EC 5.4.2.10
   D-Glucosamine 1-phosphate <=> D-Glucosamine 6-phosphate  (cytosol)
   Genes: KRM70650_1

97. Glutamate racemase, EC 5.1.1.3
   D-Glutamate <=> L-Glutamate  (cytosol)
   Genes: KRM70866_1

98. Mannose-1-phosphate guanylyltransferase (GDP), EC 2.7.7.22
   GDP + H+ + D-Mannose 1-phosphate => GDP-D-mannose + Phosphate  (cytosol)

99. Myo-inositol 1-phosphatase, EC 3.1.3.25
   H2O + 1D-myo-Inositol 1-phosphate => Myo-Inositol + Phosphate  (cytosol)
   Genes: KRM70977_1

100. Murein polymerizing transglycosylase
   2 Undecaprenyl-diphospho-N-acetylmuramoyl-(N-acetylglucosamine)-L-ala-D-glu-meso-2,6-diaminopimeloyl-D-ala-D-ala => 2 H+ + Two linked disacharide pentapeptide murein units (uncrosslinked, middle of chain) + 2 Undecaprenyl diphosphate  (extracellular space)
   Genes: KRM70359_1

101. Murein crosslinking transpeptidase 1A:(A2pm->D-ala) (periplasm)
   Two linked disacharide pentapeptide murein units (uncrosslinked, middle of chain) => D-Alanine + Two disacharide linked murein units, pentapeptide crosslinked tetrapeptide (A2pm->D-ala) (middle of chain)  (extracellular space)
   Genes: KRM70359_1

102. Murein crosslinking transpeptidase 1B:(A2pm->A2pm) (periplasm)
   Two linked disacharide pentapeptide murein units (uncrosslinked, middle of chain) => D-Alanyl-D-alanine + Two disacharide linked murein units, pentapeptide corsslinked tripeptide (A2pm->A2pm) (middle of chain)  (extracellular space)
   Genes: KRM70359_1

103. Murein polymerizing transglycosylase 2 (three linked units)
   Two linked disacharide pentapeptide murein units (uncrosslinked, middle of chain) + Undecaprenyl-diphospho-N-acetylmuramoyl-(N-acetylglucosamine)-L-ala-D-glu-meso-2,6-diaminopimeloyl-D-ala-D-ala => H+ + Three linked disacharide pentapeptide murein units (uncrosslinked, middle of chain) + Undecaprenyl diphosphate  (extracellular space)
   Genes: KRM70359_1

104. Murein crosslinking transpeptidase 1A:(A2pm->D-ala) (periplasm)
   Three linked disacharide pentapeptide murein units (uncrosslinked, middle of chain) => 2 D-Alanine + Three disacharide linked murein units (pentapeptide crosslinked tetrapeptide (A2pm->D-ala) tetrapeptide corsslinked tetrapeptide (A2pm->D-ala)) (middle of chain)  (extracellular space)
   Genes: KRM70359_1

105. Undecaprenyl-diphosphatase
   H2O + Undecaprenyl diphosphate => H+ + Phosphate + Undecaprenyl phosphate  (cytosol)

106. Undecaprenol-phosphate galactosephosphotransferase
   2 H+ + Undecaprenyl phosphate + UDPgalactose => UMP + Undecaprenyl diphosphate galactose  (cytosol)